all_models_refined (auz107/DS_Lab): Alternate Carbon metabolism
Organism: Salmonella enterica
3 reactions and 3 genes.

1. 2-Deoxy-5-Keto-D-gluconate kinase (D5KGK), EC 2.7.1.92
   ATP + 2-Deoxy-5-keto-D-gluconic acid -> ADP + H + 2-Deoxy-5-keto-D-gluconic acid 6-phosphate  (cytosol)
   Genes: STM4420

2. 2-Deoxy-5-keto-D-gluconate 6-phosphate aldolase (D5KGPA), EC 4.1.2.29
   2-Deoxy-5-keto-D-gluconic acid 6-phosphate -> Dihydroxyacetone-phosphate + Malonate semialdehyde  (cytosol)

3. 2,4-dihydroxyhept-2-ene-1,7-dioic acid aldolase (DHEDAA), EC 4.1.2, 4.1.2.52
   2,4-Dihydroxyhept-2-enedioate -> Succinic-semialdehyde + Pyruvate  (cytosol)
   Genes: STM1106 and STM2289

Genes: STM4420, STM1106, STM2289